SsalmonicidaATCC50377 (maureencarey/paradigm): Folate Metabolism
Organism: an organism or community that the file does not name
3 reactions and 3 genes.
The model file names no subsystems; reactions are grouped by the subsystem or pathway that their identifiers have in BiGG, VMH, KEGG or MetaCyc, so a group may be only a fragment of its pathway.

1. Tetrahydrofolate aminomethyltransferase (THFAT), EC 2.1.2.10
   H2O + 5,10-Methenyltetrahydrofolate → 5-Formyltetrahydrofolate + H+  (cytoplasm)
   Genes: SS50377_17865-t26_1-p1

2. TetrahydrofolateL glutamate gamma ligase  ADP forming (THFGLUS), EC 6.3.2.17
   ATP + L-Glutamate + 5,6,7,8-Tetrahydrofolate → ADP + H+ + Phosphate + Tetrahydrofolyl Glu 2 C24H27N8O9  (cytoplasm)
   Genes: SS50377_13420-t26_1-p1

3. Glycolaldehyde dehydrogenase (GCALDD), EC 1.2.1.21
   Glycolaldehyde + H2O + NAD+ → Glycolate + 2 H+ + NADH  (cytoplasm)
   Genes: SS50377_17068-t26_1-p1